arsenate detoxification III (mycothiol) in an organism or community that the file does not name
Subsystem of 376_genome (pavan-kumar-s/community_modelling), a genome-scale metabolic model of an organism or community that the file does not name. It holds 4 reactions and 27 genes.

- H2O + ATP => H+ + ADP + Phosphate in the cytosol. ATP phosphohydrolase (protein-secreting) (EC 7.1.2.2, 3.6.3.14), encoded by (NODE_1_881653_883485 or NODE_1_218065_219621 or NODE_1_1935826_1934459 or NODE_2_592599_591334 or NODE_3_549523_547784 or NODE_3_547668_546061 or NODE_4_368924_367368 or NODE_5_164674_165885 or NODE_6_61246_63051 or NODE_7_370037_368319 or NODE_7_271953_272726) and (NODE_2_400216_398390 or NODE_3_627232_625481 or NODE_3_217136_215598 or NODE_3_621512_621051) and (NODE_3_625442_624132 or NODE_3_221978_220545) and NODE_3_215441_214551 and NODE_3_624006_623413 and NODE_3_628694_628107 and (NODE_3_428201_425403 or NODE_5_207974_205227) and NODE_6_397413_398156. KEGG R00086; MetaNetX MNXR96131.
- NAD + 2 Mycothiol <=> H+ + NADH + Mycothione in the cytosol. mycothiol:NAD+ oxidoreductase (EC 1.8.1.15), encoded by NODE_8_237403_238752. KEGG R05715, R06289; MetaNetX MNXR109779.
- NADP + 2 Mycothiol <=> H+ + NADPH + Mycothione in the cytosol. mycothiol:NADP+ oxidoreductase (EC 1.8.1.15), encoded by NODE_8_237403_238752. KEGG R05716, R06290; MetaNetX MNXR109780.
- H2O [cytosol] + ATP [cytosol] + fe3 [extracellular space] => H+ [cytosol] + ADP [cytosol] + Phosphate [cytosol] + fe3 [cytosol]. ATP phosphohydrolase (ferric-ion-transporting) (EC 3.6.3.30, 7.2.2.e), encoded by NODE_1_218065_219621 or NODE_5_164674_165885 or NODE_1_513017_511458 or NODE_1_881653_883485 or NODE_3_371461_370130 or NODE_4_305858_303684. MetaNetX MNXR99525.

Genes: NODE_1_881653_883485, NODE_1_218065_219621, NODE_1_1935826_1934459, NODE_2_592599_591334, NODE_3_549523_547784, NODE_3_547668_546061, NODE_4_368924_367368, NODE_5_164674_165885, NODE_6_61246_63051, NODE_7_370037_368319, NODE_7_271953_272726, NODE_2_400216_398390, NODE_3_627232_625481, NODE_3_217136_215598, NODE_3_621512_621051, NODE_3_625442_624132, NODE_3_221978_220545, NODE_3_215441_214551, NODE_3_624006_623413, NODE_3_628694_628107, NODE_3_428201_425403, NODE_5_207974_205227, NODE_6_397413_398156, NODE_8_237403_238752, NODE_1_513017_511458, NODE_3_371461_370130, NODE_4_305858_303684